Pathway: Metabolic pathways - Camponotus floridanus (Florida carpenter ant) (part 4 of 9)
KEGG pathway cfo01100
Organism: Camponotus floridanus (Florida carpenter ant) (Eukaryotes > Animals > Insects > Hymenoptera)
The steps and any description are KEGG's general ones. This genome's genes are matched to them by orthology.

[Molting hormone biosynthesis, insects, 2,22,25-trideoxyecdysone => ecdysone => 20-hydroxyecdysone (module M01013, complete in this genome)]
1. 2,22,25-Trideoxyecdysone <=> 2,22-Dideoxyecdysone (R08133, EC 1.14.-.-). Catalysed by ecdysteroid 25-hydroxylase: phtm (105249758).
2. 2,22-Dideoxyecdysone <=> 2-Deoxyecdysone. 2,22-Dideoxyecdysone + Oxygen + 2 Reduced adrenal ferredoxin + 2 H+ <=> 2-Deoxyecdysone + 2 Oxidized adrenal ferredoxin + H2O (R08134, EC 1.14.15.44). Catalysed by 3-dehydro-2,22-dideoxyecdysone 22-hydroxylase: dib (105255491).
3. 2-Deoxyecdysone <=> Ecdysone (R08135, EC 1.14.-.-). Catalysed by ecdysteroid 2-hydroxylase: sad (105257915).
4. Ecdysone <=> 20-Hydroxyecdysone. Ecdysone + Reduced acceptor + Oxygen <=> 20-Hydroxyecdysone + Acceptor + H2O (R02374, EC 1.14.99.22). Catalysed by ecdysone 20-monooxygenase: shd (105250706).

[GDP-Man biosynthesis, Man => GDP-Man (module M01015, complete in this genome)]
1. D-Mannose <=> D-Mannose 6-phosphate. ATP + D-Mannose <=> ADP + D-Mannose 6-phosphate (R01326, EC 2.7.1.1). Catalysed by hexokinase: Hex-A, 105254366.
2. D-Mannose 6-phosphate <=> D-Mannose 1-phosphate (R01818, EC 5.4.2.8). Catalysed by phosphomannomutase: Pmm2 (105249091).
3. D-Mannose 1-phosphate <=> GDP-mannose. GTP + D-Mannose 1-phosphate <=> Diphosphate + GDP-mannose (R00885, EC 2.7.7.13). Catalysed by mannose-1-phosphate guanylyltransferase: Gmppa (105256058), Gmppb (105256587).

[Polyamine biosynthesis, arginine => ornithine => putrescine (module M00134, complete in this genome)]
1. L-Arginine <=> L-Ornithine. L-Arginine + H2O <=> L-Ornithine + Urea (R00551, EC 3.5.3.1). Catalysed by arginase: arg (105256513).
2. L-Ornithine <=> Putrescine. L-Ornithine <=> Putrescine + CO2 (R00670, EC 4.1.1.17). Catalysed by ornithine decarboxylase: 105251456, 105257607, 109610043.

[Glutathione biosynthesis, glutamate => glutathione (module M00118, complete in this genome)]
1. L-Glutamate <=> gamma-L-Glutamyl-L-cysteine. ATP + L-Glutamate + L-Cysteine <=> ADP + Orthophosphate + gamma-L-Glutamyl-L-cysteine (R00894, EC 6.3.2.2). Catalysed by glutamate---cysteine ligase catalytic subunit: Gclc (105254755); glutamate---cysteine ligase regulatory subunit: Gclm (105251392).
2. gamma-L-Glutamyl-L-cysteine <=> Glutathione. ATP + gamma-L-Glutamyl-L-cysteine + Glycine <=> ADP + Orthophosphate + Glutathione (R00497, EC 6.3.2.3). Catalysed by glutathione synthase: 105252314, 105257902, 112638224.

[Sphingosine degradation (module M00100, complete in this genome)]
1. Sphingosine <=> Sphingosine 1-phosphate. Sphingosine + ATP <=> Sphingosine 1-phosphate + ADP (R01926, EC 2.7.1.91). Catalysed by sphingosine kinase: Sk2 (105251817).
2. Sphingosine 1-phosphate <=> Ethanolamine phosphate. Sphingosine 1-phosphate <=> Ethanolamine phosphate + Hexadecenal (R06516, EC 4.1.2.27). Catalysed by sphinganine-1-phosphate aldolase: Sply (105250393).

[Glycogen degradation, glycogen => glucose-6P (module M00855, complete in this genome)]
1. Starch <=> D-Glucose 1-phosphate. Starch + Orthophosphate <=> Amylose + D-Glucose 1-phosphate (R02111, EC 2.4.1.1). Catalysed by glycogen phosphorylase: Glyp (105258615); glycogen debranching enzyme: 105249351.
2. D-Glucose 1-phosphate <=> D-Glucose 6-phosphate (R08639, EC 5.4.2.2). Catalysed by phosphoglucomutase: Pgm1.

[GDP-L-Fuc biosynthesis, GDP-Man => GDP-L-Fuc (module M01016, complete in this genome)]
1. GDP-mannose <=> GDP-4-dehydro-6-deoxy-D-mannose. GDP-mannose <=> GDP-4-dehydro-6-deoxy-D-mannose + H2O (R00888, EC 4.2.1.47). Catalysed by GDPmannose 4,6-dehydratase: Gmd (105250296).
2. GDP-4-dehydro-6-deoxy-D-mannose <=> GDP-L-fucose. GDP-L-fucose + NADP+ <=> GDP-4-dehydro-6-deoxy-D-mannose + NADPH + H+ (R05692, EC 1.1.1.271). Catalysed by GDP-L-fucose synthase: Gmer (105254172).

[Lysine degradation, lysine => saccharopine => acetoacetyl-CoA (module M00032, partly present)]
1. L-Lysine <=> N6-(L-1,3-Dicarboxypropyl)-L-lysine. N6-(L-1,3-Dicarboxypropyl)-L-lysine + NADP+ + H2O <=> L-Lysine + 2-Oxoglutarate + NADPH + H+ (R00716, EC 1.5.1.8). Catalysed by alpha-aminoadipic semialdehyde synthase: LKRSDH (105250242).
2. N6-(L-1,3-Dicarboxypropyl)-L-lysine <=> L-2-Aminoadipate 6-semialdehyde. N6-(L-1,3-Dicarboxypropyl)-L-lysine + NAD+ + H2O <=> L-Glutamate + L-2-Aminoadipate 6-semialdehyde + NADH + H+ (R02313, EC 1.5.1.9). Catalysed by alpha-aminoadipic semialdehyde synthase: LKRSDH.
3. L-2-Aminoadipate 6-semialdehyde <=> L-2-Aminoadipate. L-2-Aminoadipate 6-semialdehyde + NAD+ + H2O <=> L-2-Aminoadipate + NADH + H+ (R03102, EC 1.2.1.31). Catalysed by aldehyde dehydrogenase family 7 member A1: Aldh7A1 (105258160). Alternatively: L-2-Aminoadipate 6-semialdehyde + NADP+ + H2O <=> L-2-Aminoadipate + NADPH + H+ (R03103, EC 1.2.1.31). Catalysed by aldehyde dehydrogenase family 7 member A1: Aldh7A1.
4. L-2-Aminoadipate <=> 2-Oxoadipate. L-2-Aminoadipate + 2-Oxoglutarate <=> 2-Oxoadipate + L-Glutamate (R01939, EC 2.6.1.39). Catalysed by kynurenine/2-aminoadipate aminotransferase: 105248140, 105248141, 105256158, 105259526.
5. 2-Oxoadipate + Enzyme N6-(lipoyl)lysine => [Dihydrolipoyllysine-residue succinyltransferase] S-glutaryldihydrolipoyllysine. 2-Oxoadipate + Enzyme N6-(lipoyl)lysine <=> [Dihydrolipoyllysine-residue succinyltransferase] S-glutaryldihydrolipoyllysine + CO2 (R01940, EC 1.2.4.-). Catalysed by 2-oxoadipate dehydrogenase E1 component: 105254757. Alternatively: 2-Oxoadipate + Thiamin diphosphate <=> 4-Carboxy-1-hydroxybutyryl-ThPP + CO2 (R13166, EC 1.2.4.-). Catalysed by 2-oxoadipate dehydrogenase E1 component: 105254757. Then: 4-Carboxy-1-hydroxybutyryl-ThPP + Enzyme N6-(lipoyl)lysine <=> [Dihydrolipoyllysine-residue succinyltransferase] S-glutaryldihydrolipoyllysine + Thiamin diphosphate (R13167, EC 1.2.4.-). Catalysed by 2-oxoadipate dehydrogenase E1 component: 105254757.
6. [Dihydrolipoyllysine-residue succinyltransferase] S-glutaryldihydrolipoyllysine => Glutaryl-CoA. Glutaryl-CoA + Enzyme N6-(dihydrolipoyl)lysine <=> CoA + [Dihydrolipoyllysine-residue succinyltransferase] S-glutaryldihydrolipoyllysine (R02571, EC 2.3.1.61). Catalysed by 2-oxoglutarate dehydrogenase E2 component (dihydrolipoamide succinyltransferase): 105253840.
Alternative to steps 5-6: 2-Oxoadipate <=> Glutaryl-CoA. 2-Oxoadipate + CoA + NAD+ <=> Glutaryl-CoA + CO2 + NADH + H+ (R01933, EC 1.2.1.-). Catalysed by dihydrolipoyl dehydrogenase: 105252531; 2-oxoglutarate dehydrogenase E2 component (dihydrolipoamide succinyltransferase): 105253840; 2-oxoadipate dehydrogenase E1 component: 105254757.
7. New starting compound: Enzyme N6-(dihydrolipoyl)lysine <=> Enzyme N6-(lipoyl)lysine. Reaction R07618 (105252531), as in step 6 of module M00009.
8. From the product of step 6: Glutaryl-CoA <=> Crotonoyl-CoA. Glutaryl-CoA + Electron-transferring flavoprotein <=> Crotonoyl-CoA + Reduced electron-transferring flavoprotein + CO2 (R02488, EC 1.3.8.6). Catalysed by glutaryl-CoA dehydrogenase: 105252500.
9. Crotonoyl-CoA <=> (S)-3-Hydroxybutanoyl-CoA. Reaction R03026 (Echs1, Mtpalpha), as in step 26 of module M00087.
10. (S)-3-Hydroxybutanoyl-CoA <=> Acetoacetyl-CoA. Reaction R01975. No gene is listed for this step.

[Methionine salvage pathway (module M00034, partly present)]
1. L-Methionine <=> S-Adenosyl-L-methionine. Reaction R00177 (Sam-S), as in step 1 of module M00035.
2. S-Adenosyl-L-methionine <=> S-Adenosylmethioninamine. S-Adenosyl-L-methionine + H+ <=> S-Adenosylmethioninamine + CO2 (R00178, EC 4.1.1.50). Catalysed by S-adenosylmethionine decarboxylase: SamDC (105257180).
3. S-Adenosylmethioninamine <=> 5'-Methylthioadenosine. S-Adenosylmethioninamine + Putrescine <=> 5'-Methylthioadenosine + Spermidine (R01920, EC 2.5.1.16). Catalysed by spermidine synthase: SpdS (105254451).
4. 5'-Methylthioadenosine <=> 5-Methylthio-D-ribose. Reaction R01401. No gene is listed for this step.
5. 5-Methylthio-D-ribose <=> S-Methyl-5-thio-D-ribose 1-phosphate. Reaction R04143. No gene is listed for this step.
Alternative to steps 4-5: 5'-Methylthioadenosine <=> S-Methyl-5-thio-D-ribose 1-phosphate. 5'-Methylthioadenosine + Orthophosphate <=> Adenine + S-Methyl-5-thio-D-ribose 1-phosphate (R01402, EC 2.4.2.28). Catalysed by 5'-methylthioadenosine phosphorylase: 105259436.
6. S-Methyl-5-thio-D-ribose 1-phosphate <=> S-Methyl-5-thio-D-ribulose 1-phosphate (R04420, EC 5.3.1.23). Catalysed by methylthioribose-1-phosphate isomerase: 105255290.
7. S-Methyl-5-thio-D-ribulose 1-phosphate <=> 2,3-Diketo-5-methylthiopentyl-1-phosphate. S-Methyl-5-thio-D-ribulose 1-phosphate <=> 2,3-Diketo-5-methylthiopentyl-1-phosphate + H2O (R07392, EC 4.2.1.109). Catalysed by methylthioribulose-1-phosphate dehydratase: 105255333.
8. 2,3-Diketo-5-methylthiopentyl-1-phosphate <=> 2-Hydroxy-3-keto-5-methylthiopentenyl-1-phosphate. Reaction R07393. No gene is listed for this step.
9. 2-Hydroxy-3-keto-5-methylthiopentenyl-1-phosphate <=> 1,2-Dihydroxy-5-(methylthio)pent-1-en-3-one. Reaction R07394. No gene is listed for this step.
Alternative to steps 8-9: 2,3-Diketo-5-methylthiopentyl-1-phosphate <=> 1,2-Dihydroxy-5-(methylthio)pent-1-en-3-one. 2,3-Diketo-5-methylthiopentyl-1-phosphate + H2O <=> 1,2-Dihydroxy-5-(methylthio)pent-1-en-3-one + Orthophosphate (R07395, EC 3.1.3.77). Catalysed by enolase-phosphatase E1: Enoph (105252042).
10. 1,2-Dihydroxy-5-(methylthio)pent-1-en-3-one <=> 4-Methylthio-2-oxobutanoic acid. 1,2-Dihydroxy-5-(methylthio)pent-1-en-3-one + Oxygen <=> 4-Methylthio-2-oxobutanoic acid + Formate (R07364, EC 1.13.11.54). Catalysed by 1,2-dihydroxy-3-keto-5-methylthiopentene dioxygenase: Adi1 (105255839).
11. 4-Methylthio-2-oxobutanoic acid <=> L-Methionine. 4-Methylthio-2-oxobutanoic acid + L-Glutamate <=> L-Methionine + 2-Oxoglutarate (R07396, EC 2.6.1.5). Catalysed by tyrosine aminotransferase: Tat.

[GPI-anchor biosynthesis, core oligosaccharide (module M00065, partly present)]
1. 1-Phosphatidyl-D-myo-inositol <=> (GlcNAc)1 (Ino-P)1. UDP-N-acetyl-D-glucosamine + 1-Phosphatidyl-D-myo-inositol <=> UDP + G00143 (R05916, EC 2.4.1.198). Catalysed by phosphatidylinositol N-acetylglucosaminyltransferase subunit A: PIG-A (105253118); phosphatidylinositol N-acetylglucosaminyltransferase subunit C: PIG-C (105258984); phosphatidylinositol N-acetylglucosaminyltransferase subunit Q: PIG-Q (105250674); phosphatidylinositol N-acetylglucosaminyltransferase subunit P: PIG-P (112637036); dolichol phosphate-mannose biosynthesis regulatory protein: Dpm2 (105250337).
2. (GlcNAc)1 (Ino-P)1 <=> (GlcN)1 (Ino-P)1. G00143 + H2O <=> G00144 + Acetate (R05917, EC 3.5.1.89). Catalysed by N-acetylglucosaminylphosphatidylinositol deacetylase: PIG-L (105250348).
3. (GlcN)1 (Ino-P)1 <=> (GlcN)1 (Ino(acyl)-P)1. G00144 + Palmitoyl-CoA <=> G00145 + CoA (R05918, EC 2.3.-.-). Catalysed by glucosaminylphosphatidylinositol acyltransferase: 105250988.
4. (GlcN)1 (Ino(acyl)-P)1 <=> (GlcN)1 (Ino(acyl)-P)1 (Man)1. Dolichyl phosphate D-mannose + G00145 <=> Dolichyl phosphate + G00146 (R05919, EC 2.4.1.-). Catalysed by GPI mannosyltransferase 1 subunit M: PIG-M (105254331); GPI mannosyltransferase 1 subunit X: PIG-X (105251471).
5. (GlcN)1 (Ino(acyl)-P)1 (Man)1 <=> (GlcN)1 (Ino(acyl)-P)1 (Man)2. G00146 + Dolichyl phosphate D-mannose <=> G13128 + Dolichyl phosphate (R12350, EC 2.4.1.-). Catalysed by GPI mannosyltransferase 2: PIG-V (105249650).
6. (GlcN)1 (Ino(acyl)-P)1 (Man)2 <=> (GlcN)1 (Ino(acyl)-P)1 (Man)2 (EtN)1 (P)1. G13128 + Phosphatidylethanolamine <=> G00148 + 1,2-Diacyl-sn-glycerol (R12351, EC 2.7.-.-). Catalysed by GPI ethanolamine phosphate transferase 1: 105253787.
7. (GlcN)1 (Ino(acyl)-P)1 (Man)2 (EtN)1 (P)1 <=> (GlcN)1 (Ino(acyl)-P)1 (Man)3 (EtN)1 (P)1. Dolichyl phosphate D-mannose + G00148 <=> Dolichyl phosphate + G00149 (R05922, EC 2.4.1.-). Catalysed by GPI mannosyltransferase 3: PIG-B (105250468).
8. (GlcN)1 (Ino(acyl)-P)1 (Man)3 (EtN)1 (P)1 <=> (GlcN)1 (Ino(acyl)-P)1 (Man)3 (EtN)2 (P)2. Phosphatidylethanolamine + G00149 <=> 1,2-Diacyl-sn-glycerol + G13044 (R08107, EC 2.7.-.-). Catalysed by GPI ethanolamine phosphate transferase 2/3 subunit F: PIG-F (105251739); GPI ethanolamine phosphate transferase 3 subunit O: PIG-O (105248797).
9. (GlcN)1 (Ino(acyl)-P)1 (Man)3 (EtN)2 (P)2 <=> (GlcN)1 (Ino(acyl)-P)1 (Man)3 (EtN)3 (P)3. Phosphatidylethanolamine + G13044 <=> 1,2-Diacyl-sn-glycerol + G13152 (R12702, EC 2.7.-.-). Catalysed by GPI ethanolamine phosphate transferase 2/3 subunit F: PIG-F; ethanolamine phosphate transferase 2 subunit G: PIG-G (105252551).

[Tetrahydrofolate biosynthesis, GTP => THF (module M00126, partly present)]
1. GTP <=> Formamidopyrimidine nucleoside triphosphate. Reaction R00428 (Pu), as in step 1 of module M00842.
2. Formamidopyrimidine nucleoside triphosphate <=> 2,5-Diaminopyrimidine nucleoside triphosphate. Reaction R05046 (Pu), as in step 2 of module M00842.
3. 2,5-Diaminopyrimidine nucleoside triphosphate <=> 2,5-Diamino-6-(5'-triphosphoryl-3',4'-trihydroxy-2'-oxopentyl)-amino-4-oxopyrimidine. Reaction R05048 (Pu), as in step 3 of module M00842.
4. 2,5-Diamino-6-(5'-triphosphoryl-3',4'-trihydroxy-2'-oxopentyl)-amino-4-oxopyrimidine <=> 7,8-Dihydroneopterin 3'-triphosphate. Reaction R04639 (Pu), as in step 4 of module M00842.
5. 7,8-Dihydroneopterin 3'-triphosphate <=> Dihydroneopterin phosphate. Reaction R04638. No gene is listed for this step.
6. Dihydroneopterin phosphate <=> 7,8-Dihydroneopterin. Reaction R04621. No gene is listed for this step.
Alternative to steps 5-6: 7,8-Dihydroneopterin 3'-triphosphate <=> 7,8-Dihydroneopterin. 7,8-Dihydroneopterin 3'-triphosphate + 3 H2O <=> 7,8-Dihydroneopterin + 3 Orthophosphate (R04620, EC 3.1.3.1). Catalysed by alkaline phosphatase: Alp12 (105249422), 105250436, 105254371.
7. 7,8-Dihydroneopterin <=> 6-(Hydroxymethyl)-7,8-dihydropterin. Reaction R03504. No gene is listed for this step.
8. 6-(Hydroxymethyl)-7,8-dihydropterin <=> 6-Hydroxymethyl-7,8-dihydropterin diphosphate. Reaction R03503. No gene is listed for this step.
9. From the product of step 7: 6-(Hydroxymethyl)-7,8-dihydropterin <=> Dihydropteroate. Reaction R03066. No gene is listed for this step.
10. From the product of step 8: 6-Hydroxymethyl-7,8-dihydropterin diphosphate <=> Dihydropteroate. Reaction R03067. No gene is listed for this step.
11. Dihydropteroate <=> Dihydrofolate. ATP + Dihydropteroate + L-Glutamate <=> ADP + Orthophosphate + Dihydrofolate (R02237, EC 6.3.2.17). Catalysed by folylpolyglutamate synthase: Fpgs1 (105259064).
12. Dihydrofolate <=> Tetrahydrofolate. Tetrahydrofolate + NAD+ <=> Dihydrofolate + NADH + H+ (R00936, EC 1.5.1.3). Catalysed by dihydrofolate reductase: Dhfr (105249704). Alternatively: Tetrahydrofolate + NADP+ <=> Dihydrofolate + NADPH + H+ (R00939, EC 1.5.1.3). Catalysed by dihydrofolate reductase: Dhfr.

[Heme biosynthesis, plants and bacteria, glutamate => heme (module M00121, partly present)]
1. L-Glutamate <=> L-Glutamyl-tRNA(Glu). tRNA(Glu) + L-Glutamate + ATP <=> L-Glutamyl-tRNA(Glu) + Diphosphate + AMP (R05578, EC 6.1.1.17). Catalysed by glutamyl-tRNA synthetase: GluRS-m (105258765); bifunctional glutamyl/prolyl-tRNA synthetase: GluProRS (105252355).
2. L-Glutamyl-tRNA(Glu) <=> (S)-4-Amino-5-oxopentanoate. Reaction R04109. No gene is listed for this step.
3. (S)-4-Amino-5-oxopentanoate <=> 5-Aminolevulinate. Reaction R02272. No gene is listed for this step.
4. 5-Aminolevulinate <=> Porphobilinogen. Reaction R00036. No gene is listed for this step.
5. Porphobilinogen <=> Hydroxymethylbilane. 4 Porphobilinogen + H2O <=> Hydroxymethylbilane + 4 Ammonia (R00084, EC 2.5.1.61). Catalysed by hydroxymethylbilane synthase: l(3)02640 (105259277).
6. Hydroxymethylbilane <=> Uroporphyrinogen III. Hydroxymethylbilane <=> Uroporphyrinogen III + H2O (R03165, EC 4.2.1.75). Catalysed by uroporphyrinogen-III synthase: Uros1 (105249858).
7. Uroporphyrinogen III <=> Coproporphyrinogen III. Uroporphyrinogen III <=> Coproporphyrinogen III + 4 CO2 (R03197, EC 4.1.1.37). Catalysed by uroporphyrinogen decarboxylase: Urod (105255631).
8. Coproporphyrinogen III <=> Protoporphyrinogen IX. Coproporphyrinogen III + Oxygen <=> Protoporphyrinogen IX + 2 CO2 + 2 H2O (R03220, EC 1.3.3.3). Catalysed by coproporphyrinogen III oxidase: Coprox (105253796).
9. Protoporphyrinogen IX <=> Protoporphyrin. Protoporphyrinogen IX + 3 Oxygen <=> Protoporphyrin + 3 Hydrogen peroxide (R03222, EC 1.3.3.4). Catalysed by protoporphyrinogen/coproporphyrinogen III oxidase: Ppox (105256038).
10. Protoporphyrin <=> Heme. Protoporphyrin + Fe2+ <=> Heme + 2 H+ (R00310, EC 4.98.1.1). Catalysed by protoporphyrin/coproporphyrin ferrochelatase: FeCH (105250412).

[Heparan sulfate degradation (module M00078, partly present)]
1. Heparan sulfate <=> (GlcA)2 (GlcN)1 (GlcNAc)1 (LIdoA)1 (S)4. Heparan sulfate + H2O <=> Heparan sulfate + G13034 (R07811, EC 3.2.1.166). Catalysed by heparanase: 105248467.
2. (GlcA)2 (GlcN)1 (GlcNAc)1 (LIdoA)1 (S)4 <=> (GlcA)2 (GlcN)1 (GlcNAc)1 (LIdoA)1 (S)3. G13034 + H2O <=> G13035 + Sulfate (R07812, EC 3.1.6.13). Catalysed by iduronate 2-sulfatase: Ids (105253432).
3. (GlcA)2 (GlcN)1 (GlcNAc)1 (LIdoA)1 (S)3 <=> (GlcA)2 (GlcN)1 (GlcNAc)1 (S)3. Reaction R07813. No gene is listed for this step.
4. (GlcA)2 (GlcN)1 (GlcNAc)1 (S)3 <=> (GlcA)2 (GlcN)1 (GlcNAc)1 (S)2. G13036 + H2O <=> G13037 + Sulfate (R07814, EC 3.10.1.1). Catalysed by N-sulfoglucosamine sulfohydrolase: Sgsh (105249090).
5. (GlcA)2 (GlcN)1 (GlcNAc)1 (S)2 <=> (GlcA)2 (GlcNAc)2 (S)2. Acetyl-CoA + G13037 <=> CoA + G13038 (R07815, EC 2.3.1.78). Catalysed by heparan-alpha-glucosaminide N-acetyltransferase: 105252337, 105252366.
6. (GlcA)2 (GlcNAc)2 (S)2 <=> (GlcA)2 (GlcNAc)1 (S)2. G13038 + H2O <=> G13039 + N-Acetyl-D-glucosamine (R07816, EC 3.2.1.50). Catalysed by alpha-N-acetylglucosaminidase: Naglu (105257378).
7. (GlcA)2 (GlcNAc)1 (S)2 <=> (GlcA)2 (GlcNAc)1 (S)1. Reaction R07817. No gene is listed for this step.
8. (GlcA)2 (GlcNAc)1 (S)1 <=> (GlcA)1 (GlcNAc)1 (S)1. G13040 + H2O <=> G09660 + D-Glucuronate (R07818, EC 3.2.1.31). Catalysed by beta-glucuronidase: 105252146.
9. (GlcA)1 (GlcNAc)1 (S)1 <=> (GlcA)1 (GlcNAc)1. G09660 + H2O <=> G02632 + Sulfate (R07819, EC 3.1.6.14). Catalysed by N-acetylglucosamine-6-sulfatase: 105254293.

[Ubiquinone biosynthesis, eukaryotes, 4-hydroxybenzoate + polyprenyl-PP => ubiquinone (module M00128, partly present)]
1. 4-Hydroxybenzoate + all-trans-Polyprenyl diphosphate <=> 4-Hydroxy-3-polyprenylbenzoate. all-trans-Polyprenyl diphosphate + 4-Hydroxybenzoate <=> 4-Hydroxy-3-polyprenylbenzoate + Diphosphate (R05000, EC 2.5.1.39). Catalysed by 4-hydroxybenzoate polyprenyltransferase: Coq2 (105251859).
2. 4-Hydroxy-3-polyprenylbenzoate <=> 3,4-Dihydroxy-5-polyprenylbenzoate. 4-Hydroxy-3-polyprenylbenzoate + 2 Reduced [2Fe-2S] ferredoxin + Oxygen + 2 H+ <=> 3,4-Dihydroxy-5-polyprenylbenzoate + 2 Oxidized [2Fe-2S] ferredoxin + H2O (R08770, EC 1.14.15.45). Catalysed by 4-hydroxy-3-polyprenylbenzoate 5-hydroxylase / 2-methoxy-6-polyprenylphenol 4-hydroxylase: Coq6 (105254578).
3. 3,4-Dihydroxy-5-polyprenylbenzoate <=> 3-Methoxy-4-hydroxy-5-polyprenylbenzoate. 3,4-Dihydroxy-5-polyprenylbenzoate + S-Adenosyl-L-methionine <=> 3-Methoxy-4-hydroxy-5-polyprenylbenzoate + S-Adenosyl-L-homocysteine (R08771, EC 2.1.1.114). Catalysed by polyprenyldihydroxybenzoate methyltransferase / 3-demethylubiquinol 3-O-methyltransferase: Coq3 (105257596).
4. 3-Methoxy-4-hydroxy-5-polyprenylbenzoate <=> 2-Polyprenyl-6-methoxyphenol. Reaction R08772. No gene is listed for this step.
5. 2-Polyprenyl-6-methoxyphenol <=> 2-Methoxy-6-all-trans-polyprenyl-1,4-benzoquinol. 2-Polyprenyl-6-methoxyphenol + 2 Reduced [2Fe-2S] ferredoxin + Oxygen + 2 H+ <=> 2-Methoxy-6-all-trans-polyprenyl-1,4-benzoquinol + 2 Oxidized [2Fe-2S] ferredoxin + H2O (R13426, EC 1.14.15.46). Catalysed by 4-hydroxy-3-polyprenylbenzoate 5-hydroxylase / 2-methoxy-6-polyprenylphenol 4-hydroxylase: Coq6.
6. 2-Methoxy-6-all-trans-polyprenyl-1,4-benzoquinol <=> 5-Methoxy-2-methyl-3-(all-trans-polyprenyl)benzene-1,4-diol. S-Adenosyl-L-methionine + 2-Methoxy-6-all-trans-polyprenyl-1,4-benzoquinol <=> S-Adenosyl-L-homocysteine + 5-Methoxy-2-methyl-3-(all-trans-polyprenyl)benzene-1,4-diol (R09737, EC 2.1.1.201). Catalysed by 2-methoxy-6-polyprenyl-1,4-benzoquinol methylase: Coq5 (105254820).
7. 5-Methoxy-2-methyl-3-(all-trans-polyprenyl)benzene-1,4-diol => 2-Polyprenyl-3-methyl-6-methoxy-1,4-benzoquinone. Reaction R13456. No gene is listed for this step.
8. 2-Polyprenyl-3-methyl-6-methoxy-1,4-benzoquinone <=> 2-Polyprenyl-3-methyl-5-hydroxy-6-methoxy-1,4-benzoquinone. 2-Polyprenyl-3-methyl-6-methoxy-1,4-benzoquinone + NADH + Oxygen <=> 2-Polyprenyl-3-methyl-5-hydroxy-6-methoxy-1,4-benzoquinone + NAD+ + H2O (R13408, EC 1.14.13.253). Catalysed by 3-demethoxyubiquinone 3-hydroxylase (NADH): Coq7 (105250914).
9. 2-Polyprenyl-3-methyl-5-hydroxy-6-methoxy-1,4-benzoquinone <=> Ubiquinone. 2-Polyprenyl-3-methyl-5-hydroxy-6-methoxy-1,4-benzoquinone + S-Adenosyl-L-methionine <=> Ubiquinone + S-Adenosyl-L-homocysteine (R08781, EC 2.1.1.64). Catalysed by polyprenyldihydroxybenzoate methyltransferase / 3-demethylubiquinol 3-O-methyltransferase: Coq3.

[De novo pyrimidine biosynthesis, glutamine (+ PRPP) => UMP (module M00051, partly present)]
1. L-Glutamine <=> Carbamoyl phosphate. 2 ATP + L-Glutamine + HCO3- + H2O <=> 2 ADP + Orthophosphate + L-Glutamate + Carbamoyl phosphate (R00575, EC 6.3.5.5). Catalysed by carbamoyl-phosphate synthase / aspartate carbamoyltransferase / dihydroorotase: rudimentary (105257739).
2. Carbamoyl phosphate <=> N-Carbamoyl-L-aspartate. Carbamoyl phosphate + L-Aspartate <=> Orthophosphate + N-Carbamoyl-L-aspartate (R01397, EC 2.1.3.2). Catalysed by carbamoyl-phosphate synthase / aspartate carbamoyltransferase / dihydroorotase: rudimentary.
3. N-Carbamoyl-L-aspartate <=> (S)-Dihydroorotate. (S)-Dihydroorotate + H2O <=> N-Carbamoyl-L-aspartate (R01993, EC 3.5.2.3). Catalysed by carbamoyl-phosphate synthase / aspartate carbamoyltransferase / dihydroorotase: rudimentary.
4. (S)-Dihydroorotate <=> Orotate. (S)-Dihydroorotate + Quinone <=> Orotate + Hydroquinone (R01868, EC 1.3.5.2). Catalysed by dihydroorotate dehydrogenase: Dhod (105251043).
5. Orotate + 5-Phospho-alpha-D-ribose 1-diphosphate <=> Orotidine 5'-phosphate. Orotidine 5'-phosphate + Diphosphate <=> Orotate + 5-Phospho-alpha-D-ribose 1-diphosphate (R01870, EC 2.4.2.10). Catalysed by uridine monophosphate synthetase: r-l (105254008).
6. Orotidine 5'-phosphate <=> UMP. Orotidine 5'-phosphate <=> UMP + CO2 (R00965, EC 4.1.1.23). Catalysed by uridine monophosphate synthetase: r-l.

[Purine degradation, xanthine => urea (module M00546, partly present)]
1. Xanthine <=> Urate. Reaction R02103 (105254319, ry), as in step 7 of module M00958. Alternatively: Reaction R02107 (105254319, ry), as in step 7 of module M00958.
2. Urate <=> 5-Hydroxyisourate. Urate + Oxygen + H2O <=> 5-Hydroxyisourate + Hydrogen peroxide (R02106, EC 1.7.3.3). Catalysed by urate oxidase: 105250801.
3. 5-Hydroxyisourate <=> 5-Hydroxy-2-oxo-4-ureido-2,5-dihydro-1H-imidazole-5-carboxylate. 5-Hydroxyisourate + H2O <=> 5-Hydroxy-2-oxo-4-ureido-2,5-dihydro-1H-imidazole-5-carboxylate (R06601, EC 3.5.2.17). Catalysed by 5-hydroxyisourate hydrolase: 105252729.
4. 5-Hydroxy-2-oxo-4-ureido-2,5-dihydro-1H-imidazole-5-carboxylate <=> (S)-Allantoin. Reaction R06604. No gene is listed for this step.
5. (S)-Allantoin <=> Allantoate. (S)-Allantoin + H2O <=> Allantoate (R02425, EC 3.5.2.5). Catalysed by allantoinase: 105253493.
6. Allantoate <=> Urea. Allantoate + H2O <=> (S)-Ureidoglycolate + Urea (R02422, EC 3.5.3.4). Catalysed by allantoicase: 105259504, 112637053.

[Photorespiration (module M00532, partly present)]
1. D-Ribulose 1,5-bisphosphate <=> 2-Phosphoglycolate + 3-Phospho-D-glycerate. Reaction R03140. No gene is listed for this step.
2. 2-Phosphoglycolate <=> Glycolate. 2-Phosphoglycolate + H2O <=> Glycolate + Orthophosphate (R01334, EC 3.1.3.18). Catalysed by phosphoglycolate phosphatase: 105259057.
3. Glycolate + Oxygen <=> Glyoxylate + Hydrogen peroxide (R00475, EC 1.1.3.15). Catalysed by (S)-2-hydroxy-acid oxidase: Hao (105248221).
4. Hydrogen peroxide => Oxygen. 2 Hydrogen peroxide <=> Oxygen + 2 H2O (R00009, EC 1.11.1.6). Catalysed by catalase: Cat (105253259).
5. From the product of step 3: Glyoxylate + L-Glutamate <=> 2-Oxoglutarate + Glycine. Reaction R00372. No gene is listed for this step.
6. Glycine <=> L-Serine. Reaction R00945 (Shmt), as in step 1 of module M00141.
7. L-Serine + Glyoxylate <=> Hydroxypyruvate + Glycine. Reaction R00588. No gene is listed for this step.
8. Hydroxypyruvate <=> D-Glycerate. D-Glycerate + NAD+ <=> Hydroxypyruvate + NADH + H+ (R01388, EC 1.1.1.81). Catalysed by glyoxylate/hydroxypyruvate reductase: 105250255, 105250257, 105256249, 112638916. Alternatively: D-Glycerate + NADP+ <=> Hydroxypyruvate + NADPH + H+ (R01392, EC 1.1.1.79, 1.1.1.81). Catalysed by glyoxylate/hydroxypyruvate reductase: 105250255, 105250257, 105256249, 112638916.
9. D-Glycerate <=> 3-Phospho-D-glycerate. Reaction R01514. No gene is listed for this step.
10. From the product of step 7: Glycine <=> Ammonia. Reaction R01221 (105248607, 105252531, 105257439, ppl), as in step 4 of module M00621.

[beta-Oxidation, peroxisome, tri/dihydroxycholestanoyl-CoA => choloyl/chenodeoxycholoyl-CoA (module M00862, partly present)]
1. (25S)-3alpha,7alpha,12alpha-Trihydroxy-5beta-cholestan-26-oyl-CoA <=> (24E)-3alpha,7alpha,12alpha-Trihydroxy-5beta-cholest-24-enoyl-CoA. Reaction R08735. No gene is listed for this step.
2. (24E)-3alpha,7alpha,12alpha-Trihydroxy-5beta-cholest-24-enoyl-CoA <=> (24R,25R)-3alpha,7alpha,12alpha,24-Tetrahydroxy-5beta-cholestanoyl-CoA. (24R,25R)-3alpha,7alpha,12alpha,24-Tetrahydroxy-5beta-cholestanoyl-CoA <=> (24E)-3alpha,7alpha,12alpha-Trihydroxy-5beta-cholest-24-enoyl-CoA + H2O (R04813, EC 4.2.1.107). Catalysed by (3R)-3-hydroxyacyl-CoA dehydrogenase / 3a,7a,12a-trihydroxy-5b-cholest-24-enoyl-CoA hydratase / enoyl-CoA hydratase 2: Mfe2.
3. (24R,25R)-3alpha,7alpha,12alpha,24-Tetrahydroxy-5beta-cholestanoyl-CoA <=> 3alpha,7alpha,12alpha-Trihydroxy-5beta-24-oxocholestanoyl-CoA. (24R,25R)-3alpha,7alpha,12alpha,24-Tetrahydroxy-5beta-cholestanoyl-CoA + NAD+ <=> 3alpha,7alpha,12alpha-Trihydroxy-5beta-24-oxocholestanoyl-CoA + NADH + H+ (R04812, EC 1.1.1.-). Catalysed by (3R)-3-hydroxyacyl-CoA dehydrogenase / 3a,7a,12a-trihydroxy-5b-cholest-24-enoyl-CoA hydratase / enoyl-CoA hydratase 2: Mfe2.
4. 3alpha,7alpha,12alpha-Trihydroxy-5beta-24-oxocholestanoyl-CoA <=> Choloyl-CoA. Propanoyl-CoA + Choloyl-CoA <=> CoA + 3alpha,7alpha,12alpha-Trihydroxy-5beta-24-oxocholestanoyl-CoA (R03719, EC 2.3.1.176). Catalysed by sterol carrier protein 2: ScpX.
5. New starting compound: (25S)-3alpha,7alpha-Dihydroxy-5beta-cholestanoyl-CoA <=> (24E)-3alpha,7alpha-Dihydroxy-5beta-cholest-24-enoyl-CoA. Reaction R08740. No gene is listed for this step.
6. (24E)-3alpha,7alpha-Dihydroxy-5beta-cholest-24-enoyl-CoA <=> (24R,25R)-3alpha,7alpha,24-Trihydroxy-5beta-cholestanoyl-CoA. (24E)-3alpha,7alpha-Dihydroxy-5beta-cholest-24-enoyl-CoA + H2O <=> (24R,25R)-3alpha,7alpha,24-Trihydroxy-5beta-cholestanoyl-CoA (R04809, EC 4.2.1.107). Catalysed by (3R)-3-hydroxyacyl-CoA dehydrogenase / 3a,7a,12a-trihydroxy-5b-cholest-24-enoyl-CoA hydratase / enoyl-CoA hydratase 2: Mfe2.
7. (24R,25R)-3alpha,7alpha,24-Trihydroxy-5beta-cholestanoyl-CoA <=> 3alpha,7alpha-Dihydroxy-5beta-24-oxocholestanoyl-CoA. (24R,25R)-3alpha,7alpha,24-Trihydroxy-5beta-cholestanoyl-CoA + NAD+ <=> 3alpha,7alpha-Dihydroxy-5beta-24-oxocholestanoyl-CoA + NADH + H+ (R04810, EC 1.1.1.-). Catalysed by (3R)-3-hydroxyacyl-CoA dehydrogenase / 3a,7a,12a-trihydroxy-5b-cholest-24-enoyl-CoA hydratase / enoyl-CoA hydratase 2: Mfe2.
8. 3alpha,7alpha-Dihydroxy-5beta-24-oxocholestanoyl-CoA <=> Chenodeoxycholoyl-CoA. Propanoyl-CoA + Chenodeoxycholoyl-CoA <=> CoA + 3alpha,7alpha-Dihydroxy-5beta-24-oxocholestanoyl-CoA (R04811, EC 2.3.1.176). Catalysed by sterol carrier protein 2: ScpX.

[N-glycan biosynthesis, complex type (module M00075, partly present)]
1. (GlcNAc)3 (Man)5 (Asn)1 <=> (GlcNAc)3 (Man)3 (Asn)1. G00013 + 2 H2O <=> G00014 + 2 alpha-D-Mannose (R05984, EC 3.2.1.114). Catalysed by alpha-mannosidase II: alpha-Man-IIa (105253605).
2. (GlcNAc)3 (Man)3 (Asn)1 <=> (GlcNAc)4 (Man)3 (Asn)1. UDP-N-acetyl-D-glucosamine + G00014 <=> UDP + G00015 (R05985, EC 2.4.1.143). Catalysed by alpha-1,6-mannosyl-glycoprotein beta-1,2-N-acetylglucosaminyltransferase: Mgat2 (105250520).
3. (GlcNAc)4 (Man)3 (Asn)1 <=> (GlcNAc)5 (Man)3 (Asn)1. UDP-N-acetyl-D-glucosamine + G00015 <=> UDP + G00019 (R05986, EC 2.4.1.144). Catalysed by beta-1,4-mannosyl-glycoprotein beta-1,4-N-acetylglucosaminyltransferase: Mgat3 (105257864).
4. From the product of step 2: (GlcNAc)4 (Man)3 (Asn)1 <=> (GlcNAc)5 (Man)3 (Asn)1. UDP-N-acetyl-D-glucosamine + G00015 <=> UDP + G00020 (R05987, EC 2.4.1.145). Catalysed by alpha-1,3-mannosylglycoprotein beta-1,4-N-acetylglucosaminyltransferase A/B: Mgat4a (105257764).
5. (GlcNAc)5 (Man)3 (Asn)1 <=> (GlcNAc)6 (Man)3 (Asn)1. Reaction R05991. No gene is listed for this step.
6. (GlcNAc)6 (Man)3 (Asn)1 <=> (GlcNAc)7 (Man)3 (Asn)1. Reaction R05992. No gene is listed for this step.
7. From the product of step 2: (GlcNAc)4 (Man)3 (Asn)1 <=> Core fucose. GDP-L-fucose + G00015 <=> GDP + Core fucose (R05988, EC 2.4.1.68). Catalysed by glycoprotein 6-alpha-L-fucosyltransferase: FucT6 (105250044).
8. Core fucose <=> (Gal)2 (GlcNAc)4 (LFuc)1 (Man)3 (Asn)1. Reaction R05989. No gene is listed for this step.
9. (Gal)2 (GlcNAc)4 (LFuc)1 (Man)3 (Asn)1 <=> DS 3. Reaction R05990. No gene is listed for this step.

[Pyrimidine deoxyribonucleotide biosynthesis, UDP => dTTP (module M00938, partly present)]
1. UDP <=> dUDP. Reaction R02018 (RnrL, 105257073, RnrS), as in step 7 of module M00053.
2. dUDP <=> dUTP. Reaction R02331 (nmdyn-D7, awd, 105258694), as in step 8 of module M00053.
3. dUTP <=> dUMP. Reaction R02100. No gene is listed for this step.
4. dUMP <=> dTMP. dUMP + 5,10-Methylenetetrahydrofolate <=> Dihydrofolate + dTMP (R02101, EC 2.1.1.45). Catalysed by thymidylate synthase: Ts (105258262).
5. dTMP <=> dTDP. ATP + dTMP <=> ADP + dTDP (R02094, EC 2.7.4.9). Catalysed by dTMP kinase: 105258692.
6. dTDP <=> dTTP. ATP + dTDP <=> ADP + dTTP (R02093, EC 2.7.4.6). Catalysed by nucleoside-diphosphate kinase: nmdyn-D7, awd, 105258694.

[Heme biosynthesis, bacteria, glutamyl-tRNA => coproporphyrin III => heme (module M00926, partly present)]
1. L-Glutamyl-tRNA(Glu) <=> (S)-4-Amino-5-oxopentanoate. Reaction R04109. No gene is listed for this step.
2. (S)-4-Amino-5-oxopentanoate <=> 5-Aminolevulinate. Reaction R02272. No gene is listed for this step.
3. 5-Aminolevulinate <=> Porphobilinogen. Reaction R00036. No gene is listed for this step.
4. Porphobilinogen <=> Hydroxymethylbilane. Reaction R00084 (l(3)02640), as in step 5 of module M00121.
5. Hydroxymethylbilane <=> Uroporphyrinogen III. Reaction R03165 (Uros1), as in step 6 of module M00121.
6. Uroporphyrinogen III <=> Coproporphyrinogen III. Reaction R03197 (Urod), as in step 7 of module M00121.
7. Coproporphyrinogen III <=> Coproporphyrin III. Coproporphyrinogen III + 3 Oxygen <=> Coproporphyrin III + 3 Hydrogen peroxide (R04178, EC 1.3.3.15). Catalysed by protoporphyrinogen/coproporphyrinogen III oxidase: Ppox.
8. Coproporphyrin III <=> Fe-coproporphyrin III. Fe-coproporphyrin III + 2 H+ <=> Coproporphyrin III + Fe2+ (R11329, EC 4.99.1.9). Catalysed by protoporphyrin/coproporphyrin ferrochelatase: FeCH.
9. Fe-coproporphyrin III <=> Heme. Reaction R11522. No gene is listed for this step.

[NAD biosynthesis, tryptophan => quinolinate => NAD (module M00912, partly present)]
1. L-Tryptophan <=> L-Formylkynurenine. L-Tryptophan + Oxygen <=> L-Formylkynurenine (R00678, EC 1.13.11.11). Catalysed by tryptophan 2,3-dioxygenase: vermilion (105256711).
2. L-Formylkynurenine <=> L-Kynurenine. L-Formylkynurenine + H2O <=> Formate + L-Kynurenine (R01959, EC 3.5.1.9). Catalysed by arylformamidase: KFase (105253611).
3. L-Kynurenine <=> 3-Hydroxy-L-kynurenine. L-Kynurenine + Oxygen + NADPH + H+ <=> 3-Hydroxy-L-kynurenine + NADP+ + H2O (R01960, EC 1.14.13.9). Catalysed by kynurenine 3-monooxygenase: cn (105252320).
4. 3-Hydroxy-L-kynurenine <=> 3-Hydroxyanthranilate. Reaction R02668. No gene is listed for this step.
5. 3-Hydroxyanthranilate <=> 2-Amino-3-carboxymuconate semialdehyde. Reaction R02665. No gene is listed for this step.
